One subsystem of lane122s000600_bin.3.p (franciscozorrilla/soil_auxo), a genome-scale metabolic model of an organism or community that the file does not name: 4 reactions and 2 genes.
The model file names no subsystems; reactions are grouped by the subsystem or pathway that their identifiers have in BiGG, VMH, KEGG or MetaCyc, so a group may be only a fragment of its pathway.

- Galactomannan(n=4 repeat units mannose, alpha-1,4 man) + 3 H2O -> D-Galactose + 3 D-Mannose in the cytosol. Hydrolysis of galactomannan, encoded by NODE_348_length_2841_cov_2_209841_1 and NODE_78_length_7307_cov_1_924343_2.
- Galactomannan(n=6 repeat units mannose, alpha-1,4 man) + 5 H2O -> 2 D-Galactose + 4 D-Mannose in the cytosol. Hydrolysis of galactomannan, encoded by NODE_348_length_2841_cov_2_209841_1 and NODE_78_length_7307_cov_1_924343_2.
- Glucomannan (n=4 repeat units, glc beta-1,4 man) + 3 H2O -> D-Glucose + 3 D-Mannose in the cytosol. Hydrolysis of glucomannan, encoded by NODE_348_length_2841_cov_2_209841_1 and NODE_78_length_7307_cov_1_924343_2.
- Glucomannan (n=6 repeat units, glc beta-1,4 man) + 5 H2O -> 2 D-Glucose + 4 D-Mannose in the cytosol. Hydrolysis of glucomannan, encoded by NODE_348_length_2841_cov_2_209841_1 and NODE_78_length_7307_cov_1_924343_2.

Subsystem: Mannan Metabolism